lane122s000600_bin.1.s (franciscozorrilla/soil_auxo): Transport, Inner Membrane (part 1 of 2)
Organism: an organism or community that the file does not name
182 reactions and 73 genes.
The model file names no subsystems; reactions are grouped by the subsystem or pathway that their identifiers have in BiGG, VMH, KEGG or MetaCyc, so a group may be only a fragment of its pathway.

reaction | equation | compartment | EC | gene rule | PMID
12DGR140tipp: 1,2 diacylglycerol transport via flipping (periplasm to cytoplasm, n-C14:0) | 1,2-Diacyl-sn-glycerol (ditetradecanoyl, n-C14:0) [periplasm] -> 1,2-Diacyl-sn-glycerol (ditetradecanoyl, n-C14:0) [cytosol] | several | - | - | -
12DGR160tipp: 1,2 diacylglycerol transport via flipping (periplasm to cytoplasm, n-C16:0) | 1,2-Diacyl-sn-glycerol (dihexadecanoyl, n-C16:0) [periplasm] -> 1,2-Diacyl-sn-glycerol (dihexadecanoyl, n-C16:0) [cytosol] | several | - | - | -
12DGR180tipp: 1,2 diacylglycerol transport via flipping (periplasm to cytoplasm, n-C18:0) | 1,2-Diacyl-sn-glycerol (dioctadecanoyl, n-C18:0) [periplasm] -> 1,2-Diacyl-sn-glycerol (dioctadecanoyl, n-C18:0) [cytosol] | several | - | - | -
12DGR181tipp: 1,2 diacylglycerol transport via flipping (periplasm to cytoplasm, n-C18:1) | 1,2-Diacyl-sn-glycerol (dioctadec-11-enoyl, n-C18:1) [periplasm] -> 1,2-Diacyl-sn-glycerol (dioctadec-11-enoyl, n-C18:1) [cytosol] | several | - | - | -
12PPDRtpp: (R)-Propane-1,2-diol facilitated transport (periplasm) | (R)-Propane-1,2-diol [periplasm] <-> (R)-Propane-1,2-diol [cytosol] | several | - | - | -
2AGPA120tipp: 2-Acyl-sn-glycero-3-phosphatidate (n-C12:0) transporter via facilitated diffusion (periplasm) | 2-dodecanoyl-sn-glycerol 3-phosphate [periplasm] -> 2-dodecanoyl-sn-glycerol 3-phosphate [cytosol] | several | - | - | -
2AGPA141tipp: 2-Acyl-sn-glycero-3-phosphatidate (n-C14:1) transporter via facilitated diffusion (periplasm) | 2-tetradec-7-enoyl-sn-glycerol 3-phosphate [periplasm] -> 2-tetradec-7-enoyl-sn-glycerol 3-phosphate [cytosol] | several | - | - | -
2AGPA161tipp: 2-Acyl-sn-glycero-3-phosphatidate (n-C16:1) transporter via facilitated diffusion (periplasm) | 2-hexadec-9-enoyl-sn-glycerol 3-phosphate [periplasm] -> 2-hexadec-9-enoyl-sn-glycerol 3-phosphate [cytosol] | several | - | - | -
2AGPE120tipp: 2-Acyl-sn-glycero-3-phosphoethanolamine (n-C12:0) transporter via facilitated diffusion (periplasm) | 2-Acyl-sn-glycero-3-phosphoethanolamine (n-C12:0) [periplasm] -> 2-Acyl-sn-glycero-3-phosphoethanolamine (n-C12:0) [cytosol] | several | - | - | -
2AGPE140tipp: 2-Acyl-sn-glycero-3-phosphoethanolamine (n-C14:0) transporter via facilitated diffusion (periplasm) | 2-Acyl-sn-glycero-3-phosphoethanolamine (n-C14:0) [periplasm] -> 2-Acyl-sn-glycero-3-phosphoethanolamine (n-C14:0) [cytosol] | several | - | - | -
2AGPE141tipp: 2-Acyl-sn-glycero-3-phosphoethanolamine (n-C14:1) transporter via facilitated diffusion (periplasm) | 2-Acyl-sn-glycero-3-phosphoethanolamine (n-C14:1) [periplasm] -> 2-Acyl-sn-glycero-3-phosphoethanolamine (n-C14:1) [cytosol] | several | - | - | -
2AGPE160tipp: 2-Acyl-sn-glycero-3-phosphoethanolamine (n-C16:0) transporter via facilitated diffusion (periplasm) | 2-Acyl-sn-glycero-3-phosphoethanolamine (n-C16:0) [periplasm] -> 2-Acyl-sn-glycero-3-phosphoethanolamine (n-C16:0) [cytosol] | several | - | - | -
2AGPE161tipp: 2-Acyl-sn-glycero-3-phosphoethanolamine (n-C16:1) transporter via facilitated diffusion (periplasm) | 2-Acyl-sn-glycero-3-phosphoethanolamine (n-C16:1) [periplasm] -> 2-Acyl-sn-glycero-3-phosphoethanolamine (n-C16:1) [cytosol] | several | - | - | -
2AGPE180tipp: 2-Acyl-sn-glycero-3-phosphoethanolamine (n-C18:0) transporter via facilitated diffusion (periplasm) | 2-Acyl-sn-glycero-3-phosphoethanolamine (n-C18:0) [periplasm] -> 2-Acyl-sn-glycero-3-phosphoethanolamine (n-C18:0) [cytosol] | several | - | - | -
2AGPE181tipp: 2-Acyl-sn-glycero-3-phosphoethanolamine (n-C18:1) transporter via facilitated diffusion (periplasm) | 2-Acyl-sn-glycero-3-phosphoethanolamine (n-C18:1) [periplasm] -> 2-Acyl-sn-glycero-3-phosphoethanolamine (n-C18:1) [cytosol] | several | - | - | -
2AGPG120tipp: 2-Acyl-sn-glycero-3-phosphoglycerol (n-C12:0) transporter via facilitated diffusion (periplasm) | 2-Acyl-sn-glycero-3-phosphoglycerol (n-C12:0) [periplasm] -> 2-Acyl-sn-glycero-3-phosphoglycerol (n-C12:0) [cytosol] | several | - | - | -
2AGPG140tipp: 2-Acyl-sn-glycero-3-phosphoglycerol (n-C14:0) transporter via facilitated diffusion (periplasm) | 2-Acyl-sn-glycero-3-phosphoglycerol (n-C14:0) [periplasm] -> 2-Acyl-sn-glycero-3-phosphoglycerol (n-C14:0) [cytosol] | several | - | - | -
2AGPG141tipp: 2-Acyl-sn-glycero-3-phosphoglycerol (n-C14:1) transporter via facilitated diffusion (periplasm) | 2-Acyl-sn-glycero-3-phosphoglycerol (n-C14:1) [periplasm] -> 2-Acyl-sn-glycero-3-phosphoglycerol (n-C14:1) [cytosol] | several | - | - | -
2AGPG160tipp: 2-Acyl-sn-glycero-3-phosphoglycerol (n-C16:0) transporter via facilitated diffusion (periplasm) | 2-Acyl-sn-glycero-3-phosphoglycerol (n-C16:0) [periplasm] -> 2-Acyl-sn-glycero-3-phosphoglycerol (n-C16:0) [cytosol] | several | - | - | -
2AGPG161tipp: 2-Acyl-sn-glycero-3-phosphoglycerol (n-C16:1) transporter via facilitated diffusion (periplasm) | 2-Acyl-sn-glycero-3-phosphoglycerol (n-C16:1) [periplasm] -> 2-Acyl-sn-glycero-3-phosphoglycerol (n-C16:1) [cytosol] | several | - | - | -
2AGPG180tipp: 2-Acyl-sn-glycero-3-phosphoglycerol (n-C18:0) transporter via facilitated diffusion (periplasm) | 2-Acyl-sn-glycero-3-phosphoglycerol (n-C18:0) [periplasm] -> 2-Acyl-sn-glycero-3-phosphoglycerol (n-C18:0) [cytosol] | several | - | - | -
2AGPG181tipp: 2-Acyl-sn-glycero-3-phosphoglycerol (n-C18:1) transporter via facilitated diffusion (periplasm) | 2-Acyl-sn-glycero-3-phosphoglycerol (n-C18:1) [periplasm] -> 2-Acyl-sn-glycero-3-phosphoglycerol (n-C18:1) [cytosol] | several | - | - | -
3MBt2pp: H+/Isovalerate symport (periplasm) | 3-Methylbutanoic acid [periplasm] + H+ [periplasm] -> 3-Methylbutanoic acid [cytosol] + H+ [cytosol] | several | - | NODE_7_length_243165_cov_5_580210_8 | -
3MBt4pp: Na+/Isovalerate symport (periplasm) | 3-Methylbutanoic acid [periplasm] + Sodium [periplasm] -> 3-Methylbutanoic acid [cytosol] + Sodium [cytosol] | several | - | NODE_7_length_243165_cov_5_580210_8 | -
ACACt2pp: Acetoacetate transport via proton symport  (periplasm) | Acetoacetate [periplasm] + H+ [periplasm] -> Acetoacetate [cytosol] + H+ [cytosol] | several | - | NODE_8_length_229875_cov_5_684331_148 | -
ACALDtpp: Acetaldehyde reversible transport (periplasm) | Acetaldehyde [periplasm] <-> Acetaldehyde [cytosol] | several | - | none (spontaneous) | -
ACGAptspp: N-Acetyl-D-glucosamine transport via PEP:Pyr PTS  (periplasm) | N-Acetyl-D-glucosamine [periplasm] + Phosphoenolpyruvate [cytosol] -> N-Acetyl-D-glucosamine 6-phosphate [cytosol] + Pyruvate [cytosol] | several | - | NODE_10_length_214145_cov_5_728166_69 or NODE_5_length_295374_cov_5_771803_92 or (NODE_10_length_214145_cov_5_728166_69 and NODE_5_length_295374_cov_5_771803_92) | -
ACMUMptspp: N-acetylmuramate transport via PEP:Pyr PTS (periplasm) | N-Acetylmuramate [periplasm] + Phosphoenolpyruvate [cytosol] -> N-acetylmuramate 6-phosphate [cytosol] + Pyruvate [cytosol] | several | - | NODE_10_length_214145_cov_5_728166_69 and NODE_5_length_295374_cov_5_771803_92 | -
ACSERtpp: O-Acetyl-L-serine export via facilitated transport | O-Acetyl-L-serine [cytosol] -> O-Acetyl-L-serine [periplasm] | several | - | NODE_1_length_662519_cov_5_597737_73 or NODE_3_length_419379_cov_5_791608_184 | -
ACt2rpp: Acetate reversible transport via proton symport (periplasm) | Acetate [periplasm] + H+ [periplasm] -> Acetate [cytosol] + H+ [cytosol] | several | - | NODE_7_length_243165_cov_5_580210_8 | -
ACt4pp: Na+/Acetate symport (periplasm) | Acetate [periplasm] + Sodium [periplasm] -> Acetate [cytosol] + Sodium [cytosol] | several | - | NODE_7_length_243165_cov_5_580210_8 | -
ADEt2rpp: Adenine transport via proton symport (reversible) (periplasm) | Adenine [periplasm] + H+ [periplasm] -> Adenine [cytosol] + H+ [cytosol] | several | - | NODE_2_length_619925_cov_5_787553_224 | -
ALAALAabcpp: D-alanyl-D-alanine (DalaDala) transport via ABC system (periplasm) | D-Alanyl-D-alanine [periplasm] + ATP [cytosol] + H2O [cytosol] -> ADP [cytosol] + D-Alanyl-D-alanine [cytosol] + H+ [cytosol] + Phosphate [cytosol] | several | - | NODE_3_length_419379_cov_5_791608_38 and NODE_3_length_419379_cov_5_791608_39 and NODE_3_length_419379_cov_5_791608_40 and NODE_3_length_419379_cov_5_791608_42 | -
ALAabcpp: L-alanine transport via ABC system (periplasm) | L-Alanine [periplasm] + ATP [cytosol] + H2O [cytosol] -> ADP [cytosol] + L-Alanine [cytosol] + H+ [cytosol] + Phosphate [cytosol] | several | - | NODE_8_length_229875_cov_5_684331_193 | -
ARBt3ipp: L-arabinose transport via proton antiport (periplasm) | L-Arabinose [cytosol] + H+ [periplasm] -> L-Arabinose [periplasm] + H+ [cytosol] | several | - | NODE_2_length_619925_cov_5_787553_515 | -
ASO3t4pp: Arsenite transporter via sodium antiport (periplasm) | Arsenite [cytosol] + Sodium [periplasm] -> Arsenite [periplasm] + Sodium [cytosol] | several | - | - | -
ASO4rt2rpp: Arsenate reversible transport via symport (periplasm) | Arsenate [periplasm] + H+ [periplasm] -> Arsenate [cytosol] + H+ [cytosol] | several | - | - | -
ASPabcpp: L-aspartate transport via ABC system (periplasm) | L-Aspartate [periplasm] + ATP [cytosol] + H2O [cytosol] -> ADP [cytosol] + L-Aspartate [cytosol] + H+ [cytosol] + Phosphate [cytosol] | several | 3.6.3.21 | NODE_2_length_619925_cov_5_787553_371 | -
ASPt2_2pp: Aspartate transport via proton symport (2 H) (periplasm) | L-Aspartate [periplasm] + 2 H+ [periplasm] -> L-Aspartate [cytosol] + 2 H+ [cytosol] | several | - | NODE_1_length_662519_cov_5_597737_308 | -
ASPt2pp: L-aspartate transport in via proton symport (periplasm) | L-Aspartate [periplasm] + H+ [periplasm] -> L-Aspartate [cytosol] + H+ [cytosol] | several | - | NODE_10_length_214145_cov_5_728166_116 | -
BCT1_syn: Bicarbonate transport via ABC system (periplasm) | ATP [cytosol] + H2O [cytosol] + Bicarbonate [periplasm] -> ADP [cytosol] + H+ [cytosol] + Bicarbonate [cytosol] + Phosphate [cytosol] | several | - | - | -
BUTt2rpp: Butyrate transport via proton symport, reversible (periplasm) | Butyrate (n-C4:0) [periplasm] + H+ [periplasm] -> Butyrate (n-C4:0) [cytosol] + H+ [cytosol] | several | - | NODE_7_length_243165_cov_5_580210_8 or NODE_8_length_229875_cov_5_684331_148 | -
BUTt4pp: Butyrate transport via sodium symport (periplasm) | Butyrate (n-C4:0) [periplasm] + Sodium [periplasm] -> Butyrate (n-C4:0) [cytosol] + Sodium [cytosol] | several | - | NODE_7_length_243165_cov_5_580210_8 | -
BZt1pp: Benzoate transport in via proton symport (periplasm) | Benzoate [periplasm] + H+ [periplasm] -> Benzoate [cytosol] + H+ [cytosol] | several | - | - | -
CD2t4pp: Cadmium (Cd+2) transport out via proton antiport (periplasm) | Cadmium [cytosol] + H+ [periplasm] + Potassium [periplasm] -> Cadmium [periplasm] + H+ [cytosol] + Potassium [cytosol] | several | - | (NODE_1_length_662519_cov_5_597737_131 and NODE_3_length_419379_cov_5_791608_86) or (NODE_7_length_243165_cov_5_580210_176 and NODE_8_length_229875_cov_5_684331_152) | -
CGLYabcpp: L-Cysteinylglycine (Cys-Gly) transport via ABC system (periplasm) | ATP [cytosol] + Cys Gly [periplasm] + H2O [cytosol] -> ADP [cytosol] + Cys Gly [cytosol] + H+ [cytosol] + Phosphate [cytosol] | several | - | NODE_3_length_419379_cov_5_791608_38 and NODE_3_length_419379_cov_5_791608_39 and NODE_3_length_419379_cov_5_791608_40 and NODE_3_length_419379_cov_5_791608_42 | -
CHLt3pp: Choline transport via proton antiport (periplasm) | Choline [cytosol] + H+ [periplasm] -> Choline [periplasm] + H+ [cytosol] | several | - | - | -
CO2tpp: CO2 transporter via diffusion (periplasm) | CO2 [periplasm] <-> CO2 [cytosol] | several | - | none (spontaneous) | -
COBALTt4pp: Cobalt transport out via proton antiporter (periplasm) | Co2+ [cytosol] + H+ [periplasm] + Potassium [periplasm] -> Co2+ [periplasm] + H+ [cytosol] + Potassium [cytosol] | several | - | (NODE_1_length_662519_cov_5_597737_131 and NODE_3_length_419379_cov_5_791608_86) or (NODE_7_length_243165_cov_5_580210_176 and NODE_8_length_229875_cov_5_684331_152) | -
CSNt2pp: Cytosine transport in via proton symport (periplasm) | Cytosine [periplasm] + H+ [periplasm] -> Cytosine [cytosol] + H+ [cytosol] | several | - | - | -
CUabcpp: Copper transport via ABC system (periplasm) | ATP [cytosol] + Copper [periplasm] + H2O [cytosol] -> ADP [cytosol] + Copper [cytosol] + H+ [cytosol] + Phosphate [cytosol] | several | 3.6.3.4 | NODE_11_length_116273_cov_5_672648_16 | -
CYNTt2pp: Cyanate transport via proton symport (periplasm) | Cyanate [periplasm] + H+ [periplasm] -> Cyanate [cytosol] + H+ [cytosol] | several | - | NODE_3_length_419379_cov_5_791608_307 | -
CYStpp: L-cysteine export via facilitated transport | L-Cysteine [cytosol] -> L-Cysteine [periplasm] | several | - | NODE_1_length_662519_cov_5_597737_73 or NODE_3_length_419379_cov_5_791608_184 | -
DXYLUDtpp: 1-deoxy-d-xyluose transport | 1-deoxy-D-xylulose [periplasm] + H+ [periplasm] -> 1-deoxy-D-xylulose [cytosol] + H+ [cytosol] | several | - | - | -
ETOHtrpp: Ethanol reversible transport via diffusion (periplasm) | Ethanol [periplasm] <-> Ethanol [cytosol] | several | - | none (spontaneous) | -
FACOAL40It2pp: Fatty-acid--CoA ligase (isobutanoate transport via vectoral Co-A coupling) | ATP [cytosol] + CoA [cytosol] + H+ [periplasm] + Isobutyrate [periplasm] -> AMP [cytosol] + H+ [cytosol] + Isobutyryl-CoA [cytosol] + Diphosphate [cytosol] | several | - | NODE_5_length_295374_cov_5_771803_168 | -
FACOAL40t2pp: Fatty-acid--CoA ligase (butanoate transport via vectoral Co-A coupling) | ATP [cytosol] + Butyrate (n-C4:0) [periplasm] + CoA [cytosol] + H+ [periplasm] -> AMP [cytosol] + Butanoyl-CoA [cytosol] + H+ [cytosol] + Diphosphate [cytosol] | several | - | NODE_5_length_295374_cov_5_771803_168 | -
FACOAL50It2pp: Fatty-acid--CoA ligase (isovalerate transport via vectoral Co-A coupling) | 3-Methylbutanoic acid [periplasm] + ATP [cytosol] + CoA [cytosol] + H+ [periplasm] -> AMP [cytosol] + H+ [cytosol] + Isovaleryl-CoA [cytosol] + Diphosphate [cytosol] | several | - | NODE_5_length_295374_cov_5_771803_168 | -
FACOAL50t2pp: Fatty-acid--CoA ligase (pentanoate / valerate transport via vectoral Co-A coupling) | ATP [cytosol] + CoA [cytosol] + H+ [periplasm] + Pentanoate [periplasm] -> AMP [cytosol] + H+ [cytosol] + Diphosphate [cytosol] + Pentanoyl-CoA [cytosol] | several | - | NODE_5_length_295374_cov_5_771803_168 | -
FALDtpp: Formaldehyde transport via diffusion (periplasm) | Formaldehyde [periplasm] <-> Formaldehyde [cytosol] | several | - | none (spontaneous) | -
FE3Gabcpp: Iron (III) transport via ABC system (GTP) (periplasm) | Iron (Fe3+) [periplasm] + GTP [cytosol] + H2O [cytosol] -> Iron (Fe3+) [cytosol] + GDP [cytosol] + H+ [cytosol] + Phosphate [cytosol] | several | - | NODE_16_length_58134_cov_5_928381_16 | -
FEENTER2tpp: Enterochelin transport2 via ABC system periplasm | ATP [cytosol] + Enterochelin [cytosol] + H2O [cytosol] -> ADP [cytosol] + Enterochelin [periplasm] + H+ [cytosol] + Phosphate [cytosol] | several | - | - | -
FRUpts2pp: Fructose transport via PEP:Pyr PTS (f6p generating) (periplasm) | D-Fructose [periplasm] + Phosphoenolpyruvate [cytosol] -> D-Fructose 6-phosphate [cytosol] + Pyruvate [cytosol] | several | - | NODE_5_length_295374_cov_5_771803_92 | -
FUCtpp: L-fucose transport via proton symport (periplasm) | L-Fucose [periplasm] + H+ [periplasm] -> L-Fucose [cytosol] + H+ [cytosol] | several | - | NODE_2_length_619925_cov_5_787553_484 | -
FUMt2_2pp: Fumarate transport via proton symport (2 H) (periplasm) | Fumarate [periplasm] + 2 H+ [periplasm] -> Fumarate [cytosol] + 2 H+ [cytosol] | several | - | NODE_1_length_662519_cov_5_597737_308 | -
G3PCabcpp: Sn-glycerol-3-phosphocholine transport via ABC system (periplasm) | ATP [cytosol] + Sn-Glycero-3-phosphocholine [periplasm] + H2O [cytosol] -> ADP [cytosol] + Sn-Glycero-3-phosphocholine [cytosol] + H+ [cytosol] + Phosphate [cytosol] | several | - | NODE_1_length_662519_cov_5_597737_157 | -
G3PEabcpp: Sn-glycerol-3-phosphoethanolamine transport via ABC system (periplasm) | ATP [cytosol] + Sn-Glycero-3-phosphoethanolamine [periplasm] + H2O [cytosol] -> ADP [cytosol] + Sn-Glycero-3-phosphoethanolamine [cytosol] + H+ [cytosol] + Phosphate [cytosol] | several | - | NODE_1_length_662519_cov_5_597737_157 | -
G3PGabcpp: Sn-glycerol-3-phosphoglycerol transport via ABC system (periplasm) | ATP [cytosol] + Glycerophosphoglycerol [periplasm] + H2O [cytosol] -> ADP [cytosol] + Glycerophosphoglycerol [cytosol] + H+ [cytosol] + Phosphate [cytosol] | several | - | NODE_1_length_662519_cov_5_597737_157 | -
G3PIabcpp: Sn-glycerol-3-phosphoethanolamine transport via ABC system (periplasm) | ATP [cytosol] + Sn-Glycero-3-phospho-1-inositol [periplasm] + H2O [cytosol] -> ADP [cytosol] + Sn-Glycero-3-phospho-1-inositol [cytosol] + H+ [cytosol] + Phosphate [cytosol] | several | - | NODE_1_length_662519_cov_5_597737_157 | -
G3PSabcpp: Sn-glycerol-3-phosphoserine transport via ABC system (periplasm) | ATP [cytosol] + Glycerophosphoserine [periplasm] + H2O [cytosol] -> ADP [cytosol] + Glycerophosphoserine [cytosol] + H+ [cytosol] + Phosphate [cytosol] | several | - | NODE_1_length_662519_cov_5_597737_157 | -
GALTptspp: Galactitol transport via PEP:Pyr PTS (periplasm) | Galactitol [periplasm] + Phosphoenolpyruvate [cytosol] -> Galactitol 1-phosphate [cytosol] + Pyruvate [cytosol] | several | - | NODE_5_length_295374_cov_5_771803_92 | -
GALURt2rpp: D-galacturonate transport via proton symport, reversible (periplasm) | D-Galacturonate [periplasm] + H+ [periplasm] -> D-Galacturonate [cytosol] + H+ [cytosol] | several | - | - | -
GALabcpp: D-galactose transport via ABC system (periplasm) | ATP [cytosol] + D-Galactose [periplasm] + H2O [cytosol] -> ADP [cytosol] + D-Galactose [cytosol] + H+ [cytosol] + Phosphate [cytosol] | several | 3.6.3.17 | (NODE_15_length_61357_cov_5_709628_6 and NODE_15_length_61357_cov_5_709628_7) or (NODE_15_length_61357_cov_5_709628_5 and NODE_15_length_61357_cov_5_709628_7 and NODE_15_length_61357_cov_5_709628_8) or (NODE_15_length_61357_cov_5_709628_5 and NODE_15_length_61357_cov_5_709628_6 and NODE_15_length_61357_cov_5_709628_7 and NODE_15_length_61357_cov_5_709628_8) | -
GAMptspp: D-glucosamine transport via PEP:Pyr PTS (periplasm) | D-Glucosamine [periplasm] + Phosphoenolpyruvate [cytosol] -> D-Glucosamine 6-phosphate [cytosol] + Pyruvate [cytosol] | several | - | NODE_5_length_295374_cov_5_771803_92 | -
GLCNt2rpp: D-gluconate transport via proton symport, reversible (periplasm) | D-Gluconate [periplasm] + H+ [periplasm] -> D-Gluconate [cytosol] + H+ [cytosol] | several | - | - | -
GLCptspp: D-glucose transport via PEP:Pyr PTS (periplasm) | D-Glucose [periplasm] + Phosphoenolpyruvate [cytosol] -> D-Glucose 6-phosphate [cytosol] + Pyruvate [cytosol] | several | - | NODE_10_length_214145_cov_5_728166_69 or NODE_5_length_295374_cov_5_771803_92 or (NODE_10_length_214145_cov_5_728166_69 and NODE_5_length_295374_cov_5_771803_92) | -
GLNabcpp: L-glutamine transport via ABC system (periplasm) | ATP [cytosol] + L-Glutamine [periplasm] + H2O [cytosol] -> ADP [cytosol] + L-Glutamine [cytosol] + H+ [cytosol] + Phosphate [cytosol] | several | 3.6.3.21 | NODE_4_length_334280_cov_5_907137_154 | -
GLUabcpp: L-glutamate transport via ABC system (periplasm) | ATP [cytosol] + L-Glutamate [periplasm] + H2O [cytosol] -> ADP [cytosol] + L-Glutamate [cytosol] + H+ [cytosol] + Phosphate [cytosol] | several | 3.6.3.21 | NODE_2_length_619925_cov_5_787553_371 | -
GLUt2rpp: L-glutamate transport via proton symport, reversible (periplasm) | L-Glutamate [periplasm] + H+ [periplasm] -> L-Glutamate [cytosol] + H+ [cytosol] | several | - | NODE_10_length_214145_cov_5_728166_116 | -
GLYBt3pp: Glycine betaine transport via proton antiport (periplasm) | Glycine betaine [cytosol] + H+ [periplasm] -> Glycine betaine [periplasm] + H+ [cytosol] | several | - | - | -
GLYC2Pabcpp: Sn-Glycerol 2-phosphate transport via ABC system (periplasm) | ATP [cytosol] + Glycerol 2-phosphate [periplasm] + H2O [cytosol] -> ADP [cytosol] + Glycerol 2-phosphate [cytosol] + H+ [cytosol] + Phosphate [cytosol] | several | - | NODE_1_length_662519_cov_5_597737_157 | -
GLYC3Pabcpp: Sn-Glycerol 3-phosphate transport via ABC system (periplasm) | ATP [cytosol] + Glycerol 3-phosphate [periplasm] + H2O [cytosol] -> ADP [cytosol] + Glycerol 3-phosphate [cytosol] + H+ [cytosol] + Phosphate [cytosol] | several | 3.6.3.20 | NODE_1_length_662519_cov_5_597737_157 | -
GLYCLTt2rpp: Glycolate transport via proton symport, reversible (periplasm) | Glycolate [periplasm] + H+ [periplasm] -> Glycolate [cytosol] + H+ [cytosol] | several | - | - | -
GLYCtpp: Glycerol transport via channel (periplasm) | Glycerol [cytosol] <-> Glycerol [periplasm] | several | - | none (spontaneous) | -
H2Otpp: H2O transport via diffusion (periplasm) | H2O [periplasm] <-> H2O [cytosol] | several | - | none (spontaneous) | -
H2St1pp: H2s transport (periplasm) | Hydrogen sulfide [cytosol] -> Hydrogen sulfide [periplasm] | several | - | none (spontaneous) | -
H2tpp: Hydrogen transport diffusion (periplasm) | Hydrogen [periplasm] <-> Hydrogen [cytosol] | several | - | none (spontaneous) | -
HEXt2rpp: Hexanoate transport via proton symport, reversible (periplasm) | H+ [periplasm] + Hexanoate (n-C6:0) [periplasm] -> H+ [cytosol] + Hexanoate (n-C6:0) [cytosol] | several | - | NODE_8_length_229875_cov_5_684331_148 | -
HISabcpp: L-histidine transport via ABC system (periplasm) | ATP [cytosol] + H2O [cytosol] + L-Histidine [periplasm] -> ADP [cytosol] + H+ [cytosol] + L-Histidine [cytosol] + Phosphate [cytosol] | several | 3.6.3.21 | NODE_8_length_229875_cov_5_684331_193 | -
HKtpp: H+/K+ gastric/non-gastric P-ATPase and ABC ATPase (periplasm) | ATP [cytosol] + H2O [cytosol] + Potassium [periplasm] -> ADP [cytosol] + H+ [periplasm] + Potassium [cytosol] + Phosphate [cytosol] | several | 3.6.3.10, 3.6.3.12 | NODE_9_length_228780_cov_5_834996_162 and NODE_9_length_228780_cov_5_834996_163 | -
HOMt2pp: L-homoserineserine efflux via proton symport | H+ [periplasm] + L-Homoserine [cytosol] -> H+ [cytosol] + L-Homoserine [periplasm] | several | - | NODE_8_length_229875_cov_5_684331_207 or NODE_8_length_229875_cov_5_684331_94 | -
ILEabcpp: L-isoleucine transport via ABC system (periplasm) | ATP [cytosol] + H2O [cytosol] + L-Isoleucine [periplasm] -> ADP [cytosol] + H+ [cytosol] + L-Isoleucine [cytosol] + Phosphate [cytosol] | several | - | NODE_8_length_229875_cov_5_684331_193 or (NODE_20_length_26925_cov_6_206980_27 and NODE_8_length_229875_cov_5_684331_193) | -
INDOLEt2pp: Indole transport via proton symport, irreversible (periplasm) | H+ [periplasm] + Indole [periplasm] -> H+ [cytosol] + Indole [cytosol] | several | - | NODE_4_length_334280_cov_5_907137_100 or (NODE_4_length_334280_cov_5_907137_100 and NODE_4_length_334280_cov_5_907137_138) or (NODE_4_length_334280_cov_5_907137_100 and NODE_4_length_334280_cov_5_907137_99) | -
INOSTt4pp: Na+/myo-inositol symporter (periplasm) | Myo-Inositol [periplasm] + Sodium [periplasm] -> Myo-Inositol [cytosol] + Sodium [cytosol] | several | - | NODE_4_length_334280_cov_5_907137_218 | -
LALALGLUtpp: L-alanyl-L-glutamate transport in via proton symport (periplasm) | L-alanine-L-glutamate [periplasm] + H+ [periplasm] -> L-alanine-L-glutamate [cytosol] + H+ [cytosol] | several | - | NODE_10_length_214145_cov_5_728166_134 or NODE_3_length_419379_cov_5_791608_300 | -
LCTSt3ipp: Lactose transport via proton aniport (periplasm) | H+ [periplasm] + Lactose [cytosol] -> H+ [cytosol] + Lactose [periplasm] | several | - | NODE_2_length_619925_cov_5_787553_515 | -
LEUabcpp: L-leucine transport via ABC system (periplasm) | ATP [cytosol] + H2O [cytosol] + L-Leucine [periplasm] -> ADP [cytosol] + H+ [cytosol] + L-Leucine [cytosol] + Phosphate [cytosol] | several | - | NODE_8_length_229875_cov_5_684331_193 or (NODE_20_length_26925_cov_6_206980_27 and NODE_8_length_229875_cov_5_684331_193) | -
MALDt2_2pp: D-Malate transport via proton symport (2 H) (periplasm) | 2 H+ [periplasm] + D-Malate [periplasm] -> 2 H+ [cytosol] + D-Malate [cytosol] | several | - | NODE_1_length_662519_cov_5_597737_308 | -
MALTHXabcpp: Maltohexaose transport via ABC system (periplasm) | ATP [cytosol] + H2O [cytosol] + Maltohexaose [periplasm] -> ADP [cytosol] + H+ [cytosol] + Maltohexaose [cytosol] + Phosphate [cytosol] | several | - | NODE_1_length_662519_cov_5_597737_157 | -
MALt2_2pp: Malate transport via proton symport (2 H) (periplasm) | 2 H+ [periplasm] + L-Malate [periplasm] -> 2 H+ [cytosol] + L-Malate [cytosol] | several | - | NODE_1_length_662519_cov_5_597737_308 | -
MANptspp: D-mannose transport via PEP:Pyr PTS (periplasm) | D-Mannose [periplasm] + Phosphoenolpyruvate [cytosol] -> D-Mannose 6-phosphate [cytosol] + Pyruvate [cytosol] | several | - | NODE_5_length_295374_cov_5_771803_92 | -